One subsystem of B_wexlerae (DriesClose/Validation-PaRMMoSaHN), a genome-scale metabolic model of an organism or community that the file does not name: 4 reactions and 3 genes.

1. L-Tryptophan:2-oxoglutarate aminotransferase, EC 2.6.1.1, 2.6.1.57, 2.6.1.27
   2-Oxoglutarate + L-Tryptophan <=> L-Glutamate + Indolepyruvate  (cytosol)
   Genes: KMAKEL_08250

2. 5-Hydroxy-L-tryptophan:2-oxoglutarate aminotransferase, EC 2.6.1.1, 2.6.1.57, 2.6.1.27
   2-Oxoglutarate + 5-Hydroxy-L-tryptophan <=> L-Glutamate + 5-Hydroxyindolepyruvate  (cytosol)
   Genes: KMAKEL_08250

3. Chorismate pyruvatemutase, EC 5.4.99.5
   Chorismate => Prephenate  (cytosol)
   Genes: KMAKEL_01620

4. Prephenate:NAD+ oxidoreductase(decarboxylating), EC 1.3.1.12
   NAD + Prephenate => CO2 + NADH + p-hydroxyphenylpyruvate  (cytosol)
   Genes: KMAKEL_00285

Subsystem: L-tyrosine biosynthesis I